Alcanivorax-pacificus (paromita98/RECONSTRUCTION-OF-GENOME-SCALE-METABOLIC-MODEL): L-cysteine biosynthesis VII (from S-sulfo-L-cysteine)
Organism: Isoalcanivorax pacificus
4 reactions and 1 gene.

1. acetyl-CoA:L-serine O-acetyltransferase (rxn00423_c0), EC 2.3.1.30
   Acetyl-CoA + L-Serine → CoA + O-Acetyl-L-serine  (cytosol)
   Genes: NZ_CP004387_1_775997_776641
   KEGG R00586; MetaNetX MNXR104275

2. Glutathione:protein-disulfide oxidoreductase (rxn06256_c0), EC 1.8.4.2
   2 GSH + Insulin ⇌ Oxidized glutathione + Insulin dithiol  (cytosol)

3. Glutathione:protein-disulfide oxidoreductase (rxn06527_c0), EC 1.8.4.2
   Oxidized glutathione + Protein dithiol ⇌ 2 GSH + Protein disulfide  (cytosol)
   KEGG R03915; MetaNetX MNXR100445

4. glutaredoxin reductase (rxn08670_c0), EC 1.8.4.2
   2 GSH + glutaredoxin (oxidized) ⇌ Oxidized glutathione + glutaredoxin (reduced)  (cytosol)